Lysine biosynthesis in Azoarcus olearius
Subsystem of KBase model GCF_001682385.1, a genome-scale metabolic model of Azoarcus olearius. It holds 9 reactions and 7 genes.
The model file names no subsystems; reactions are grouped by the subsystem or pathway that their identifiers have in BiGG, VMH, KEGG or MetaCyc, so a group may be only a fragment of its pathway.

1. rxn03012 (rxn03012_c0), EC 3.5.99.-
   L-2-Amino-6-oxopimelate => H2O + H+ + tetrahydrodipicolinate  (cytosol)

2. Succinyl-CoA:2,3,4,5-tetrahydropyridine-2,6-dicarboxylate N-succinyltransferase (rxn03031_c0), EC 2.3.1.117
   CoA + N-Succinyl-L-2-amino-6-oxopimelate => H2O + Succinyl-CoA + tetrahydrodipicolinate  (cytosol)
   Genes: dqs_RS10610

3. acetyl-CoA:2-oxoglutarate C-acetyltransferase (thioester-hydrolysing, carboxymethyl forming) (rxn00202_c0), EC 2.3.3.14, 4.1.3.21
   H2O + Acetyl-CoA + 2-Oxoglutarate => CoA + H+ + Homocitrate  (cytosol)
   Genes: dqs_RS02775

4. N-Succinyl-LL-2,6-diaminoheptanedioate amidohydrolase (rxn01973_c0), EC 3.5.1.18
   H2O + N-Succinyl-L-2,6-diaminopimelate <=> Succinate + LL-2,6-Diaminopimelate  (cytosol)
   Genes: dqs_RS10620

5. LL-2,6-Diaminoheptanedioate 2-epimerase (rxn01974_c0), EC 5.1.1.7
   LL-2,6-Diaminopimelate <=> meso-2,6-Diaminopimelate  (cytosol)
   Genes: dqs_RS03265

6. UDP-N-acetylmuramoyl-L-alanyl-D-glutamate:(L)-meso-2,6-diaminoheptanedioate gamma-ligase (ADP-forming) (rxn02011_c0), EC 6.3.2.13
   ATP + meso-2,6-Diaminopimelate + UDP-N-acetylmuramoyl-L-alanyl-D-glutamate => ADP + Phosphate + H+ + UDP-N-acetylmuramoyl-L-alanyl-D-gamma-glutamyl-meso-2-6-diaminopimelate  (cytosol)
   Genes: dqs_RS04675

7. UDP-N-acetylmuramoyl-L-alanyl-D-glutamyl-meso-2,6-diaminoheptanedioate:D-alanyl-D-alanine ligase(ADP-forming) (rxn03164_c0), EC 6.3.2.10, 6.3.2.15
   ATP + Ala-Ala + UDP-N-acetylmuramoyl-L-alanyl-D-gamma-glutamyl-meso-2-6-diaminopimelate => ADP + Phosphate + H+ + UDP-N-acetylmuramoyl-L-alanyl-D-glutamyl-6-carboxy-L-lysyl-D-alanyl- D-alanine  (cytosol)

8. meso-2,6-diaminoheptanedioate carboxy-lyase (L-lysine-forming) (rxn00313_c0), EC 4.1.1.20
   H+ + meso-2,6-Diaminopimelate => CO2 + L-Lysine  (cytosol)
   Genes: dqs_RS18735 and dqs_RS16695

9. 2,3,4,5-Tetrahydrodipicolinate:NADP+ oxidoreductase (rxn02929_c0), EC 1.3.1.26
   NADPH + H+ + Dihydrodipicolinate => NADP + tetrahydrodipicolinate  (cytosol)

Genes: dqs_RS03265, dqs_RS04675, dqs_RS18735, dqs_RS16695, dqs_RS10610, dqs_RS02775, dqs_RS10620